Nitrogen metabolism in Limosilactobacillus reuteri MM4-1A
Subsystem of Lactobacillus reuteri MM4-1A (opencobra/cobratoolbox), a genome-scale metabolic model of Limosilactobacillus reuteri MM4-1A. It holds 3 reactions and 4 genes.

1. carbamate hydro-lyase
   Carbamate + 2 proton <=> carbon dioxide + Ammonium  (cytosol)

2. Nitrate reductase (Ubiquinol-8)
   2 proton [cytosol] + Nitrate [cytosol] + Ubiquinol-8 [cytosol] => Water [cytosol] + 2 proton [extracellular space] + Nitrite [cytosol] + Ubiquinone-8 [cytosol]
   Genes: 548485.3.peg.1773 and 548485.3.peg.1774 and 548485.3.peg.1775 and 548485.3.peg.1776

3. Nitrate reductase (Menaquinol-8)
   2 proton [cytosol] + Menaquinol 8 [cytosol] + Nitrate [cytosol] => Water [cytosol] + 2 proton [extracellular space] + Menaquinone 8 [cytosol] + Nitrite [cytosol]
   Genes: 548485.3.peg.1773 and 548485.3.peg.1774 and 548485.3.peg.1775 and 548485.3.peg.1776